One subsystem of AGORA2 Staphylococcus aureus subsp aureus IS 88, a genome-scale metabolic model of Staphylococcus aureus subsp aureus IS 88, version 2.01: 161 reactions and 23 genes (part 1 of 2).

- 14-methyl-hexa-decanoyl-ACP + CoA <=> acyl carrier protein + fa12coa,Anteiso-C17:0 CoA Anteisoheptadecanoyl-CoA in the cytosol. 14-methyl-hexa-decanoyl-ACP[acyl-carrier-protein] transferase (EC 2.3.1.180), encoded by IS88_RS10835.
- 2-methylbutanoyl-CoA(4-) + acyl carrier protein <=> 2-methylbutanoyl-ACP,2-methylbutyryl-ACP + CoA in the cytosol. 2-methylbutanoyl-CoA[acyl-carrier-protein] transferase (EC 2.3.1.180), encoded by IS88_RS10835.
- 12-methyl-tetra-decanoyl-ACP + CoA <=> acyl carrier protein + fa4coa,Anteiso-C15:0 CoA Anteisopentadecanoyl-CoA in the cytosol. 12-methyl-tetra-decanoyl-ACP[acyl-carrier-protein] transferase (EC 2.3.1.180), encoded by IS88_RS10835.
- acyl carrier protein + isobutyryl-CoA(4-) <=> 2-methylpropionyl-ACP,isobutyryl-ACP + CoA in the cytosol. 2-methylpropionyl-CoA[acyl-carrier-protein] transferase (EC 2.3.1.180), encoded by IS88_RS10835.
- 14-methyl-pentadecanoyl-ACP + CoA <=> acyl carrier protein + fa6coa,Iso-C16:0 CoA Isohexadecanoyl-CoA in the cytosol. 14-methyl-pentadecanoyl-ACP[acyl-carrier-protein] transferase (EC 2.3.1.180), encoded by IS88_RS10835.
- 15-methyl-hexa-decanoyl-ACP + CoA <=> acyl carrier protein + fa11coa, Iso-C17:0 CoA Isoheptadecanoyl-CoA in the cytosol. 15-methyl-hexa-decanoyl-ACP[acyl-carrier-protein] transferase (EC 2.3.1.180), encoded by IS88_RS10835.
- 13-methyl-tetra-decanoyl-ACP + CoA <=> acyl carrier protein + fa3coa,Iso-C15:0 CoA Isopentadecanoyl-CoA in the cytosol. 13-methyl-tetra-decanoyl-ACP[acyl-carrier-protein] transferase (EC 2.3.1.180), encoded by IS88_RS10835.
- 12-methyl-tridecanoyl-ACP + CoA <=> acyl carrier protein + fa1coa,Iso-C14:0 CoA Isotetradecanoyl-CoA in the cytosol. 12-methyl-tridecanoyl-ACP[acyl-carrier-protein] transferase (EC 2.3.1.180), encoded by IS88_RS10835.
- acyl carrier protein + Isovaleryl-CoA <=> 3-methylbutanoyl-ACP,isovaleryl-ACP + CoA in the cytosol. 3-methylbutanoyl-CoA[acyl-carrier-protein] transferase (EC 2.3.1.180), encoded by IS88_RS10835.
- CoA + Palmitoyl-ACP (n-C16:0ACP) <=> acyl carrier protein + Palmitoyl-CoA (n-C16:0CoA) in the cytosol. hexadecanoyl-ACP[acyl-carrier-protein] transferase (EC 2.3.1.180), encoded by IS88_RS10835.
- CoA + Octadecanoyl-ACP (n-C18:0ACP) <=> acyl carrier protein + Stearoyl-CoA (n-C18:0CoA) in the cytosol. stearyl-ACP[acyl-carrier-protein] transferase (EC 2.3.1.180), encoded by IS88_RS10835.
- CoA + Myristoyl-ACP (n-C14:0ACP) <=> acyl carrier protein + Tetradecanoyl-CoA (n-C14:0CoA) in the cytosol. tetradecanoyl-ACP[acyl-carrier-protein] transferase (EC 2.3.1.180), encoded by IS88_RS10835.
- 1-tetradecanoyl-sn-glycerol 3-phosphate + Tetradecanoyl-CoA (n-C14:0CoA) => CoA + 1,2-ditetradecanoyl-sn-glycerol 3-phosphate in the cytosol. myristoyl-1-acylglycerol-3-phosphate O-acyltransferase (EC 2.3.1.51), encoded by IS88_RS08615.
- CTP + H+ + 1,2-ditetradecanoyl-sn-glycerol 3-phosphate => CDP-1,2-ditetradecanoylglycerol + Diphosphate in the cytosol. CDP-diacylglycerol synthetase (n-C14:0) (EC 2.7.7.41), encoded by IS88_RS10690.
- CDP-1,2-ditetradecanoylglycerol + Glycerol 3-phosphate => CMP + H+ + Phosphatidylglycerophosphate (ditetradecanoyl, n-C14:0) in the cytosol. Phosphatidylglycerol synthase (n-C14:0) (EC 2.7.8.5), encoded by IS88_RS14505.
- 1-octadecanoyl-sn-glycerol 3-phosphate + Stearoyl-CoA (n-C18:0CoA) => CoA + 1,2-dioctadecanoyl-sn-glycerol 3-phosphate in the cytosol. stearoyl-1-acylglycerol-3-phosphate O-acyltransferase (EC 2.3.1.51), encoded by IS88_RS08615.
- CTP + H+ + 1,2-dioctadecanoyl-sn-glycerol 3-phosphate => CDP-1,2-dioctadecanoylglycerol + Diphosphate in the cytosol. CDP-diacylglycerol synthetase (n-C18:0) (EC 2.7.7.41), encoded by IS88_RS10690.
- CDP-1,2-dioctadecanoylglycerol + Glycerol 3-phosphate => CMP + H+ + Phosphatidylglycerophosphate (dioctadecanoyl, n-C18:0) in the cytosol. Phosphatidylglycerol synthase (n-C18:0) (EC 2.7.8.5), encoded by IS88_RS14505.
- H2O + Phosphatidylglycerophosphate (dioctadecanoyl, n-C18:0) => Phosphatidylglycerol (dioctadecanoyl, n-C18:0) + phosphate in the cytosol. phosphatidylglycerol phosphate phosphatase (n-C18:0) (EC 3.1.3.27), no gene assigned.
- 2 Phosphatidylglycerol (dioctadecanoyl, n-C18:0) <=> cardiolipin (tetraoctadecanoyl, n-C18:0) + Glycerol in the cytosol. stearoyl-cardiolipin synthase (EC 2.7.8.-), encoded by IS88_RS06100 or IS88_RS14315.
- 2 Phosphatidylglycerol (ditetradecanoyl, n-C14:0) <=> cardiolipin (tetratetradecanoyl, n-C14:0) + Glycerol in the cytosol. myristoyl-cardiolipin synthase (EC 2.7.8.-), encoded by IS88_RS14315 or IS88_RS06100.
- 2 Phosphatidylglycerol (dihexadecanoyl, n-C16:0) <=> cardiolipin (tetrahexadecanoyl, n-C16:0) + Glycerol in the cytosol. palmitoyl-cardiolipin synthase (EC 2.7.8.-), encoded by IS88_RS06100 or IS88_RS14315.
- 2 Phosphatidylglycerol (12-methyl-tetradecanoyl, anteiso-C15) <=> cardiolipin (12-methyl-tetradecanoyl, anteiso-C15) + Glycerol in the cytosol. anteisopentadecanoyl-cardiolipin synthase (EC 2.7.8.-), encoded by IS88_RS06100 or IS88_RS14315.
- 2 Phosphatidylglycerol (14-methyl-hexadecanoyl, anteiso-C17) <=> cardiolipin (14-methyl-hexadecanoyl, anteiso-C17) + Glycerol in the cytosol. anteisoheptadecanoyl-cardiolipin synthase (EC 2.7.8.-), encoded by IS88_RS14315 or IS88_RS06100.
- 2 Phosphatidylglycerol (12-methyltridecanoyl, iso-C14) <=> cardiolipin (12-methyl-tridecanoyl, iso-C14) + Glycerol in the cytosol. isotetradecanoyl-cardiolipin synthase (EC 2.7.8.-), encoded by IS88_RS06100 or IS88_RS14315.
- 2 Phosphatidylglycerol (13-methyltetradecanoyl, iso-C15) <=> cardiolipin (13-methyl-tetradecanoyl, iso-C15) + Glycerol in the cytosol. isopentadecanoyl-cardiolipin synthase (EC 2.7.8.-), encoded by IS88_RS06100 or IS88_RS14315.
- 2 Phosphatidylglycerol (14-methylpentadecanoyl, iso-C16) <=> cardiolipin (14-methyl-pentadecanoyl, iso-C16) + Glycerol in the cytosol. isohexadecanoyl-cardiolipin synthase (EC 2.7.8.-), encoded by IS88_RS14315 or IS88_RS06100.
- 2 Phosphatidylglycerol (15-methyl-hexadecanoyl, iso-C17) <=> cardiolipin (15-methyl-hexadecanoyl, iso-C17) + Glycerol in the cytosol. isoheptadecanoyl-cardiolipin synthase (EC 2.7.8.-), encoded by IS88_RS14315 or IS88_RS06100.
- ATP + Glycerol => ADP + Glycerol 3-phosphate + H+ in the cytosol. Glycerol Kinase (EC 2.7.1.30), encoded by IS88_RS14435.
- Dodecanoyl-ACP (n-C12:0ACP) + Glycerol 3-phosphate => 1-acyl-sn-glycerol 3-phosphate(2-) + acyl carrier protein in the cytosol. glycerol-3-phosphate acyltransferase (C12:0) (EC 2.3.1.15), encoded by IS88_RS10840 and IS88_RS14145.
- 1-acyl-sn-glycerol 3-phosphate(2-) + Dodecanoyl-ACP (n-C12:0ACP) => acyl carrier protein + 1,2-didodecanoyl-sn-glycerol 3-phosphate in the cytosol. 1-tetradecanoyl-sn-glycerol 3-phosphate O-acyltransferase (n-C12:0) (EC 2.3.1.51), encoded by IS88_RS08615.
- CTP + H+ + 1,2-didodecanoyl-sn-glycerol 3-phosphate => CDP-1,2-didodecanoylglycerol + Diphosphate in the cytosol. CDP-diacylglycerol synthetase (n-C12:0) (EC 2.7.7.41), encoded by IS88_RS10690.
- CDP-1,2-didodecanoylglycerol + Glycerol 3-phosphate => CMP + H+ + Phosphatidylglycerophosphate (didodecanoyl, n-C12:0) in the cytosol. Phosphatidylglycerol synthase (n-C12:0) (EC 2.7.8.5), encoded by IS88_RS14505.
- 1-acyl-sn-glycerol 3-phosphate(2-) + H2O => laurate + Glycerol 3-phosphate + H+ in the cytosol. Lysophospholipase L1 (2-acylglycerophosphotidate, n-C12:0) (EC 3.1.1.5), encoded by IS88_RS14425 or IS88_RS09130.
- Glycerol 3-phosphate + Myristoyl-ACP (n-C14:0ACP) => 1-tetradecanoyl-sn-glycerol 3-phosphate + acyl carrier protein in the cytosol. glycerol-3-phosphate acyltransferase (C14:0) (EC 2.3.1.15), encoded by IS88_RS14145 and IS88_RS10840.
- 1-tetradecanoyl-sn-glycerol 3-phosphate + Myristoyl-ACP (n-C14:0ACP) => acyl carrier protein + 1,2-ditetradecanoyl-sn-glycerol 3-phosphate in the cytosol. 1-tetradecanoyl-sn-glycerol 3-phosphate O-acyltransferase (n-C14:0) (EC 2.3.1.51), encoded by IS88_RS08615.
- 1-tetradecanoyl-sn-glycerol 3-phosphate + H2O => Glycerol 3-phosphate + H+ + tetradecanoate (n-C14:0) in the cytosol. Lysophospholipase L1 (2-acylglycerophosphotidate, n-C14:0) (EC 3.1.1.5), encoded by IS88_RS14425 or IS88_RS09130.
- Glycerol 3-phosphate + cis-tetradec-7-enoyl-[acyl-carrier protein] (n-C14:1) => 1-tetradec-7-enoyl-sn-glycerol 3-phosphate + acyl carrier protein in the cytosol. glycerol-3-phosphate acyltransferase (C14:1) (EC 2.3.1.15), encoded by IS88_RS10840 and IS88_RS14145.
- 1-tetradec-7-enoyl-sn-glycerol 3-phosphate + cis-tetradec-7-enoyl-[acyl-carrier protein] (n-C14:1) => acyl carrier protein + 1,2-ditetradec-7-enoyl-sn-glycerol 3-phosphate in the cytosol. 1-tetradec-7-enoyl-sn-glycerol 3-phosphate O-acyltransferase (n-C14:1) (EC 2.3.1.51), encoded by IS88_RS08615.
- CTP + H+ + 1,2-ditetradec-7-enoyl-sn-glycerol 3-phosphate => CDP-1,2-ditetradec-7-enoylglycerol + Diphosphate in the cytosol. CDP-diacylglycerol synthetase (n-C14:1) (EC 2.7.7.41), encoded by IS88_RS10690.
- CDP-1,2-ditetradec-7-enoylglycerol + Glycerol 3-phosphate => CMP + H+ + Phosphatidylglycerophosphate (ditetradec-7-enoyl, n-C14:1) in the cytosol. Phosphatidylglycerol synthase (n-C14:1) (EC 2.7.8.5), encoded by IS88_RS14505.
- 1-tetradec-7-enoyl-sn-glycerol 3-phosphate + H2O => Glycerol 3-phosphate + H+ + tetradecenoate (n-C14:1) in the cytosol. Lysophospholipase L1 (2-acylglycerophosphotidate, n-C14:1) (EC 3.1.1.5), encoded by IS88_RS14425 or IS88_RS09130.
- Glycerol 3-phosphate + Palmitoyl-ACP (n-C16:0ACP) => 1-hexadecanoyl-sn-glycerol 3-phosphate + acyl carrier protein in the cytosol. glycerol-3-phosphate acyltransferase (C16:0) (EC 2.3.1.15), encoded by IS88_RS14145 and IS88_RS10840.
- 1-hexadecanoyl-sn-glycerol 3-phosphate + Palmitoyl-CoA (n-C16:0CoA) => CoA + 1,2-dihexadecanoyl-sn-glycerol 3-phosphate in the cytosol. palmitoyl-1-acylglycerol-3-phosphate O-acyltransferase (EC 2.3.1.51), encoded by IS88_RS08615.
- CTP + H+ + 1,2-dihexadecanoyl-sn-glycerol 3-phosphate => CDP-1,2-dihexadecanoylglycerol + Diphosphate in the cytosol. CDP-diacylglycerol synthetase (n-C16:0) (EC 2.7.7.41), encoded by IS88_RS10690.
- CDP-1,2-dihexadecanoylglycerol + Glycerol 3-phosphate => CMP + H+ + Phosphatidylglycerophosphate (dihexadecanoyl, n-C16:0) in the cytosol. Phosphatidylglycerol synthase (n-C16:0) (EC 2.7.8.5), encoded by IS88_RS14505.
- 1-hexadecanoyl-sn-glycerol 3-phosphate + Palmitoyl-ACP (n-C16:0ACP) => acyl carrier protein + 1,2-dihexadecanoyl-sn-glycerol 3-phosphate in the cytosol. 1-hexadecanoyl-sn-glycerol 3-phosphate O-acyltransferase (n-C16:0) (EC 2.3.1.51), encoded by IS88_RS08615.
- 1-hexadecanoyl-sn-glycerol 3-phosphate + H2O => Glycerol 3-phosphate + H+ + Hexadecanoate (n-C16:0) in the cytosol. Lysophospholipase L1 (2-acylglycerophosphotidate, n-C16:0) (EC 3.1.1.5), encoded by IS88_RS14425 or IS88_RS09130.
- Glycerol 3-phosphate + cis-hexadec-9-enoyl-[acyl-carrier protein] (n-C16:1) => 1-hexadec-9-enoyl-sn-glycerol 3-phosphate + acyl carrier protein in the cytosol. glycerol-3-phosphate acyltransferase (C16:1) (EC 2.3.1.15), encoded by IS88_RS10840 and IS88_RS14145.
- 1-hexadec-9-enoyl-sn-glycerol 3-phosphate + cis-hexadec-9-enoyl-[acyl-carrier protein] (n-C16:1) => acyl carrier protein + 1,2-dihexadec-9-enoyl-sn-glycerol 3-phosphate in the cytosol. 1-hexadec-7-enoyl-sn-glycerol 3-phosphate O-acyltransferase (n-C16:1) (EC 2.3.1.51), encoded by IS88_RS08615.
- CTP + H+ + 1,2-dihexadec-9-enoyl-sn-glycerol 3-phosphate => CDP-1,2-dihexadec-9-enoylglycerol + Diphosphate in the cytosol. CDP-diacylglycerol synthetase (n-C16:1) (EC 2.7.7.41), encoded by IS88_RS10690.
- CDP-1,2-dihexadec-9-enoylglycerol + Glycerol 3-phosphate => CMP + H+ + Phosphatidylglycerophosphate (dihexadec-9-enoyl, n-C16:1) in the cytosol. Phosphatidylglycerol synthase (n-C16:1) (EC 2.7.8.5), encoded by IS88_RS14505.
- 1-hexadec-9-enoyl-sn-glycerol 3-phosphate + H2O => Glycerol 3-phosphate + H+ + Hexadecenoate (n-C16:1) in the cytosol. Lysophospholipase L1 (2-acylglycerophosphotidate, n-C16:1) (EC 3.1.1.5), encoded by IS88_RS09130 or IS88_RS14425.
- Glycerol 3-phosphate + Octadecanoyl-ACP (n-C18:0ACP) => 1-octadecanoyl-sn-glycerol 3-phosphate + acyl carrier protein in the cytosol. glycerol-3-phosphate acyltransferase (C18:0) (EC 2.3.1.15), encoded by IS88_RS14145 and IS88_RS10840.
- 1-octadecanoyl-sn-glycerol 3-phosphate + Octadecanoyl-ACP (n-C18:0ACP) => acyl carrier protein + 1,2-dioctadecanoyl-sn-glycerol 3-phosphate in the cytosol. 1-octadecanoyl-sn-glycerol 3-phosphate O-acyltransferase (n-C18:0) (EC 2.3.1.51), encoded by IS88_RS08615.
- H2O + 1,2-dioctadecanoyl-sn-glycerol 3-phosphate => 1,2-Diacyl-sn-glycerol (dioctadecanoyl, n-C18:0) + phosphate in the cytosol. Phosphatidate phosphatase (n-C18:0) (EC 3.1.3.4), no gene assigned.
- 1,2-Diacyl-sn-glycerol (dioctadecanoyl, n-C18:0) + ATP => ADP + H+ + 1,2-dioctadecanoyl-sn-glycerol 3-phosphate in the cytosol. diacylglycerol kinase (n-C18:0) (EC 2.7.1.107), encoded by IS88_RS14635.
- 1-octadecanoyl-sn-glycerol 3-phosphate + H2O => Glycerol 3-phosphate + H+ + octadecanoate (n-C18:0) in the cytosol. Lysophospholipase L1 (2-acylglycerophosphotidate, n-C18:0) (EC 3.1.1.5), encoded by IS88_RS09130 or IS88_RS14425.
- Glycerol 3-phosphate + cis-octadec-11-enoyl-[acyl-carrier protein] (n-C18:1) => 1-octadec-11-enoyl-sn-glycerol 3-phosphate + acyl carrier protein in the cytosol. glycerol-3-phosphate acyltransferase (C18:1) (EC 2.3.1.15), encoded by IS88_RS14145 and IS88_RS10840.
- 1-octadec-11-enoyl-sn-glycerol 3-phosphate + cis-octadec-11-enoyl-[acyl-carrier protein] (n-C18:1) => acyl carrier protein + 1,2-dioctadec-11-enoyl-sn-glycerol 3-phosphate in the cytosol. 1-octadec-7-enoyl-sn-glycerol 3-phosphate O-acyltransferase (n-C18:1) (EC 2.3.1.51), encoded by IS88_RS08615.
- CTP + H+ + 1,2-dioctadec-11-enoyl-sn-glycerol 3-phosphate => CDP-1,2-dioctadec-11-enoylglycerol + Diphosphate in the cytosol. CDP-diacylglycerol synthetase (n-C18:1) (EC 2.7.7.41), encoded by IS88_RS10690.
- CDP-1,2-dioctadec-11-enoylglycerol + Glycerol 3-phosphate => CMP + H+ + Phosphatidylglycerophosphate (dioctadec-11-enoyl, n-C18:1) in the cytosol. Phosphatidylglycerol synthase (n-C18:1) (EC 2.7.8.5), encoded by IS88_RS14505.
- 1-octadec-11-enoyl-sn-glycerol 3-phosphate + H2O => Glycerol 3-phosphate + H+ + octadecenoate (n-C18:1) in the cytosol. Lysophospholipase L1 (2-acylglycerophosphotidate, n-C18:1) (EC 3.1.1.5), encoded by IS88_RS09130 or IS88_RS14425.
- fa4coa,Anteiso-C15:0 CoA Anteisopentadecanoyl-CoA + Glycerol 3-phosphate + H+ => 1-anteisopentadecanoyl-sn-glycerol 3-phosphate (12-methyl-tetradecanoyl, anteiso-C15) + CoA in the cytosol. anteisopentadecanoyl-glycerol-3-phosphate O-acyltransferase (EC 2.3.1.15), encoded by IS88_RS10840 and IS88_RS14145.
- 1-anteisopentadecanoyl-sn-glycerol 3-phosphate (12-methyl-tetradecanoyl, anteiso-C15) + fa4coa,Anteiso-C15:0 CoA Anteisopentadecanoyl-CoA => CoA + H+ + 1,2-dianteisopentadecanoyl-sn-glycerol 3-phosphate (12-methyl-tetradecanoyl, anteiso-C15) in the cytosol. anteisopentadecanoyl-1-acylglycerol-3-phosphate O-acyltransferase (EC 2.3.1.51), encoded by IS88_RS08615.
- CTP + H+ + 1,2-dianteisopentadecanoyl-sn-glycerol 3-phosphate (12-methyl-tetradecanoyl, anteiso-C15) => CDP-1,2-dianteisopentadecanoylglycerol (12-methyl-tetradecanoyl, anteiso-C15) + Diphosphate in the cytosol. anteisopentadecanoyl-phosphatidate cytidylyltransferase (EC 2.7.7.41), encoded by IS88_RS10690.
- CDP-1,2-dianteisopentadecanoylglycerol (12-methyl-tetradecanoyl, anteiso-C15) + Glycerol 3-phosphate => CMP + H+ + Phosphatidylglycerophosphate (12-methyl-tetradecanoyl, anteiso-C15) in the cytosol. anteisopentadecanoyl-CDPdiacylglycerolsn-glycerol-3-phosphate 3-phosphatidyltransferase (EC 2.7.8.5), encoded by IS88_RS14505.
- fa12coa,Anteiso-C17:0 CoA Anteisoheptadecanoyl-CoA + Glycerol 3-phosphate => 1-anteisoheptadecanoyl-sn-glycerol 3-phosphate (14-methyl-hexadecanoyl, anteiso-C17) + CoA in the cytosol. anteisoheptadecanoyl-glycerol-3-phosphate O-acyltransferase (EC 2.3.1.15), encoded by IS88_RS14145 and IS88_RS10840.
- 1-anteisoheptadecanoyl-sn-glycerol 3-phosphate (14-methyl-hexadecanoyl, anteiso-C17) + fa12coa,Anteiso-C17:0 CoA Anteisoheptadecanoyl-CoA => CoA + 1,2-dianteisoheptadecanoyl-sn-glycerol 3-phosphate (14-methyl-hexadecanoyl, anteiso-C17) in the cytosol. anteisoheptadecanoyl-1-acylglycerol-3-phosphate O-acyltransferase (EC 2.3.1.51), encoded by IS88_RS08615.
- CTP + H+ + 1,2-dianteisoheptadecanoyl-sn-glycerol 3-phosphate (14-methyl-hexadecanoyl, anteiso-C17) => CDP-1,2-dianteisoheptadecanoylglycerol (14-methyl-hexadecanoyl, anteiso-C17) + Diphosphate in the cytosol. anteisoheptadecanoyl-phosphatidate cytidylyltransferase (EC 2.7.7.41), encoded by IS88_RS10690.
- CDP-1,2-dianteisoheptadecanoylglycerol (14-methyl-hexadecanoyl, anteiso-C17) + Glycerol 3-phosphate => CMP + H+ + Phosphatidylglycerophosphate (14-methyl-hexadecanoyl, anteiso-C17) in the cytosol. anteisoheptadecanoyl-CDPdiacylglycerolsn-glycerol-3-phosphate 3-phosphatidyltransferase (EC 2.7.8.5), encoded by IS88_RS14505.
- H2O + Phosphatidylglycerophosphate (14-methyl-hexadecanoyl, anteiso-C17) => Phosphatidylglycerol (14-methyl-hexadecanoyl, anteiso-C17) + phosphate in the cytosol. anteisoheptadecanoyl-Phosphatidylglycerophosphate phosphohydrolase (EC 3.1.3.27), no gene assigned.
- CDP-1,2-dianteisoheptadecanoylglycerol (14-methyl-hexadecanoyl, anteiso-C17) + L-serine => CMP + H+ + Phosphatidylserine (14-methyl-hexadecanoyl, anteiso-C17) in the cytosol. anteisoheptadecanoyl-CDPdiacylglycerol-serine O-phosphatidyltransferase (EC 2.7.8.8), no gene assigned.
- H+ + Phosphatidylserine (14-methyl-hexadecanoyl, anteiso-C17) => CO2 + Phosphatidylethanolamine (14-methyl-hexadecanoyl, anteiso-C17) in the cytosol. anteisoheptadecanoyl-phosphatidylserine decarboxylase (EC 4.1.1.65), no gene assigned.
- H2O + 1,2-dianteisoheptadecanoyl-sn-glycerol 3-phosphate (14-methyl-hexadecanoyl, anteiso-C17) => 1,2-Dianteisoheptadecanoyl-sn-glycerol + phosphate in the cytosol. anteisoheptadecanoyl-phosphatidic acid phosphatase (EC 3.1.3.4), no gene assigned.
- 1,2-Dianteisoheptadecanoyl-sn-glycerol + UDPglucose <=> H+ + Monoglucosyl-1,2 dianteisoheptadecanoylglycerol + UDP in the cytosol. anteisoheptadecanoyl-UDP-glucosyltransferase (monoglucosyl), encoded by IS88_RS09120.
- Monoglucosyl-1,2 dianteisoheptadecanoylglycerol + UDPglucose <=> Diglucosyl-1,2 dianteisoheptadecanoylglycerol + H+ + UDP in the cytosol. anteisoheptadecanoyl-UDP-glucosyltransferase (diglucosyl), encoded by IS88_RS09120.
- 1,2-Dianteisoheptadecanoyl-sn-glycerol + ATP => ADP + H+ + 1,2-dianteisoheptadecanoyl-sn-glycerol 3-phosphate (14-methyl-hexadecanoyl, anteiso-C17) in the cytosol. anteisoheptadecanoyl-Diacylglycerol kinase (EC 2.7.1.107), encoded by IS88_RS14635.
- Glycerol 3-phosphate + H+ + fa1coa,Iso-C14:0 CoA Isotetradecanoyl-CoA => 1-isotetradecanoyl-sn-glycerol 3-phosphate (12-methyl-tridecanoyl, iso-C14) + CoA in the cytosol. isotetradecanoyl-glycerol-3-phosphate O-acyltransferase (EC 2.3.1.15), encoded by IS88_RS14145 and IS88_RS10840.
- 1-isotetradecanoyl-sn-glycerol 3-phosphate (12-methyl-tridecanoyl, iso-C14) + fa1coa,Iso-C14:0 CoA Isotetradecanoyl-CoA => CoA + H+ + 1,2-diisotetradecanoyl-sn-glycerol 3-phosphate (12-methyl-tridecanoyl, iso-C14) in the cytosol. isotetradecanoyl-1-acylglycerol-3-phosphate O-acyltransferase (EC 2.3.1.51), encoded by IS88_RS08615.
- CTP + H+ + 1,2-diisotetradecanoyl-sn-glycerol 3-phosphate (12-methyl-tridecanoyl, iso-C14) => CDP-1,2-diisotetradecanoylglycerol (12-methyl-tridecanoyl, iso-C14) + Diphosphate in the cytosol. isotetradecanoyl-phosphatidate cytidylyltransferase (EC 2.7.7.41), encoded by IS88_RS10690.

Subsystem: Glycerophospholipid metabolism